BiGGr 562_30433: Transport, Inner Membrane (part 1 of 2)
Organism: Escherichia coli (genome 562.30433)
301 reactions and 272 genes.
The model file names no subsystems; reactions are grouped by the subsystem or pathway that their identifiers have in BiGG, VMH, KEGG or MetaCyc, so a group may be only a fragment of its pathway.

1. sucrose transport via PEP:Pyr  (periplasm) (SUCptspp)
   phosphonatoenolpyruvate [cytosol] + sucrose [periplasm] → pyruvate [cytosol] + sucrose 6(F)-phosphate(2-) [cytosol]
   Genes: MEKAAHDD_02950 and MEKAAHDD_02948 and MEKAAHDD_02949 and MEKAAHDD_02961

2. pyruvate reversible transport via proton symport (periplasm) (PYRt2rpp)
   hydron [periplasm] + pyruvate [periplasm] ⇌ hydron [cytosol] + pyruvate [cytosol]

3. 2-oxoglutarate reversible transport via symport (periplasm) (AKGt2rpp)
   2-oxoglutarate(2-) [periplasm] + hydron [periplasm] ⇌ 2-oxoglutarate(2-) [cytosol] + hydron [cytosol]
   Genes: MEKAAHDD_03117

4. L-tryptophan reversible transport via proton symport (periplasm) (TRPt2rpp)
   hydron [periplasm] + L-tryptophan zwitterion [periplasm] ⇌ hydron [cytosol] + L-tryptophan zwitterion [cytosol]
   Genes: MEKAAHDD_03837 or MEKAAHDD_04402 or MEKAAHDD_00107

5. L-tyrosine reversible transport via proton symport (periplasm) (TYRt2rpp)
   hydron [periplasm] + L-tyrosine [periplasm] ⇌ hydron [cytosol] + L-tyrosine [cytosol]
   Genes: MEKAAHDD_02349 or MEKAAHDD_00107

6. Xanthosine transport via proton symport (periplasm) (XTSNt2rpp)
   hydron [periplasm] + xanthosine [periplasm] ⇌ hydron [cytosol] + xanthosine [cytosol]
   Genes: MEKAAHDD_02938

7. L-arabinose transport via proton symport (periplasm) (ARBt2rpp)
   aldehydo-L-arabinose [periplasm] + hydron [periplasm] ⇌ aldehydo-L-arabinose [cytosol] + hydron [cytosol]
   Genes: MEKAAHDD_03400

8. L-arabinose transport via proton antiport (periplasm) (ARBt3ipp)
   aldehydo-L-arabinose [cytosol] + hydron [periplasm] → aldehydo-L-arabinose [periplasm] + hydron [cytosol]
   Genes: MEKAAHDD_01761

9. L-arabinose transport via ABC system (periplasm) (ARBabcpp), EC 3.6.3.17
   aldehydo-L-arabinose [periplasm] + ATP(4-) [cytosol] + H2O [cytosol] → ADP(3-) [cytosol] + aldehydo-L-arabinose [cytosol] + hydron [cytosol] + phosphate [cytosol]
   Genes: MEKAAHDD_02341 and MEKAAHDD_02343 and MEKAAHDD_02342

10. adenine transport via proton symport (reversible) (periplasm) (ADEt2rpp)
   adenine [periplasm] + hydron [periplasm] ⇌ adenine [cytosol] + hydron [cytosol]
   Genes: MEKAAHDD_04344 or MEKAAHDD_04407 or MEKAAHDD_04356

11. allantoin transport in via proton symport (periplasm) (ALLTNt2rpp)
   1-(5-hydroxy-2-oxo-2,3-dihydroimidazol-4-yl)urea [periplasm] + hydron [periplasm] ⇌ 1-(5-hydroxy-2-oxo-2,3-dihydroimidazol-4-yl)urea [cytosol] + hydron [cytosol]
   Genes: MEKAAHDD_00538

12. L-asparagine reversible transport via proton symport (periplasm) (ASNt2rpp)
   L-asparagine [periplasm] + hydron [periplasm] ⇌ L-asparagine [cytosol] + hydron [cytosol]
   Genes: MEKAAHDD_01844

13. L-fucose transport via proton symport (periplasm) (FUCtpp)
   alpha-L-fucose [periplasm] + hydron [periplasm] ⇌ alpha-L-fucose [cytosol] + hydron [cytosol]
   Genes: MEKAAHDD_03353

14. D-galactarte transport via proton symport, reversible (periplasm) (GALCTt2rpp)
   galactarate(2-) [periplasm] + hydron [periplasm] ⇌ galactarate(2-) [cytosol] + hydron [cytosol]
   Genes: MEKAAHDD_03341 or MEKAAHDD_03801

15. acetate reversible transport via proton symport (periplasm) (ACt2rpp)
   acetate [periplasm] + hydron [periplasm] ⇌ acetate [cytosol] + hydron [cytosol]
   Genes: MEKAAHDD_00009

16. 2-dehydro-3-deoxy-D-gluconate transport via proton symport, reversible (periplasm) (DDGLCNt2rpp)
   2-dehydro-3-deoxy-D-gluconate [periplasm] + hydron [periplasm] ⇌ 2-dehydro-3-deoxy-D-gluconate [cytosol] + hydron [cytosol]
   Genes: MEKAAHDD_04617

17. L-carnitine outward transport (H+ antiport) (CRNt2rpp)
   (R)-carnitine [periplasm] + hydron [periplasm] ⇌ (R)-carnitine [cytosol] + hydron [cytosol]
   Genes: MEKAAHDD_04875

18. D-carnitine outward transport (H+ antiport) (CRNDt2rpp)
   (S)-carnitine [periplasm] + hydron [periplasm] ⇌ (S)-carnitine [cytosol] + hydron [cytosol]
   Genes: MEKAAHDD_04875

19. L-carnitine/D-carnitine antiporter (periplasm) (CRNt8pp)
   (S)-carnitine [cytosol] + (R)-carnitine [periplasm] → (S)-carnitine [periplasm] + (R)-carnitine [cytosol]
   Genes: MEKAAHDD_00038

20. D-carnitine transport via ABC system (periplasm) (CRNDabcpp)
   ATP(4-) [cytosol] + (S)-carnitine [periplasm] + H2O [cytosol] → ADP(3-) [cytosol] + (S)-carnitine [cytosol] + hydron [cytosol] + phosphate [cytosol]
   Genes: MEKAAHDD_03221 and MEKAAHDD_03219 and MEKAAHDD_03220

21. cronobetaine outward transport (H+ antiport) (CTBTt2rpp)
   (E)-4-(trimethylammonio)but-2-enoate [periplasm] + hydron [periplasm] ⇌ (E)-4-(trimethylammonio)but-2-enoate [cytosol] + hydron [cytosol]
   Genes: MEKAAHDD_04875

22. phenylacetaldehyde reversible transport via proton symport (periplasm) (PACALDt2rpp)
   hydron [periplasm] + phenylacetaldehyde [periplasm] ⇌ hydron [cytosol] + phenylacetaldehyde [cytosol]

23. L-lactate reversible transport via proton symport (periplasm) (L_LACt2rpp)
   hydron [periplasm] + (S)-lactate [periplasm] ⇌ hydron [cytosol] + (S)-lactate [cytosol]
   Genes: MEKAAHDD_04295 or MEKAAHDD_03650

24. Indole transport via proton symport, irreversible (periplasm) (INDOLEt2pp)
   hydron [cytosol] + 3H-indole [cytosol] → hydron [periplasm] + 3H-indole [periplasm]
   Genes: MEKAAHDD_03949 and MEKAAHDD_03948 and MEKAAHDD_03712

25. succinate transport via proton symport (2 H) (periplasm) (SUCCt2_2pp)
   2 hydron [periplasm] + succinate(2-) [periplasm] → 2 hydron [cytosol] + succinate(2-) [cytosol]
   Genes: MEKAAHDD_04208 or MEKAAHDD_00009

26. L-proline reversible transport via proton symport (periplasm) (PROt2rpp)
   hydron [periplasm] + L-proline [periplasm] ⇌ hydron [cytosol] + L-proline [cytosol]
   Genes: MEKAAHDD_04875 or MEKAAHDD_00428

27. D-fructuronate transport via proton symport, reversible (periplasm) (FRUURt2rpp)
   D-fructofuranuronate [periplasm] + hydron [periplasm] ⇌ D-fructofuranuronate [cytosol] + hydron [cytosol]
   Genes: MEKAAHDD_05079

28. D-glycerate transport via proton symport, reversible (periplasm) (GLYCAt2rpp)
   D-glycerate [periplasm] + hydron [periplasm] ⇌ D-glycerate [cytosol] + hydron [cytosol]
   Genes: MEKAAHDD_03801 or MEKAAHDD_03341

29. L-glutamate transport via proton symport, reversible (periplasm) (GLUt2rpp)
   L-glutamate(1-) [periplasm] + hydron [periplasm] ⇌ L-glutamate(1-) [cytosol] + hydron [cytosol]
   Genes: MEKAAHDD_04846

30. 4-aminobutyrate/glutamate antiport (periplasm) (GLUABUTt7pp)
   gamma-aminobutyric acid [cytosol] + L-glutamate(1-) [periplasm] ⇌ gamma-aminobutyric acid [periplasm] + L-glutamate(1-) [cytosol]
   Genes: MEKAAHDD_01803

31. 4-aminobutyrate transport in via proton symport (periplasm) (ABUTt2pp)
   gamma-aminobutyric acid [periplasm] + hydron [periplasm] → gamma-aminobutyric acid [cytosol] + hydron [cytosol]
   Genes: MEKAAHDD_03205

32. 3-hydroxycinnamic acid transport via proton symport, reversible (periplasm) (HCINNMt2rpp)
   trans-3-coumarate [periplasm] + hydron [periplasm] ⇌ trans-3-coumarate [cytosol] + hydron [cytosol]
   Genes: MEKAAHDD_00385

33. L-histidine reversible transport via proton symport (periplasm) (HISt2rpp)
   hydron [periplasm] + L-histidine zwitterion [periplasm] ⇌ hydron [cytosol] + L-histidine zwitterion [cytosol]
   Genes: MEKAAHDD_00107

34. D-galacturonate transport via proton symport, reversible (periplasm) (GALURt2rpp)
   aldehydo-D-galacturonate [periplasm] + hydron [periplasm] ⇌ aldehydo-D-galacturonate [cytosol] + hydron [cytosol]
   Genes: MEKAAHDD_03768

35. D-gluconate transport via proton symport, reversible (periplasm) (GLCNt2rpp)
   D-gluconate [periplasm] + hydron [periplasm] ⇌ D-gluconate [cytosol] + hydron [cytosol]
   Genes: MEKAAHDD_05079 or MEKAAHDD_04110 or MEKAAHDD_04088

36. D-glucarate transport via proton symport, reversible (periplasm) (GLCRt2rpp)
   D-glucarate(2-) [periplasm] + hydron [periplasm] ⇌ D-glucarate(2-) [cytosol] + hydron [cytosol]
   Genes: MEKAAHDD_03801 or MEKAAHDD_03341

37. 3-phenylpropionate transport via proton symport, reversible (periplasm) (PPPNt2rpp)
   hydron [periplasm] + 3-phenylpropionate [periplasm] ⇌ hydron [cytosol] + 3-phenylpropionate [cytosol]
   Genes: MEKAAHDD_03064

38. D-glucuronate transport via proton symport, reversible (periplasm) (GLCURt2rpp)
   D-glucopyranuronate [periplasm] + hydron [periplasm] ⇌ D-glucopyranuronate [cytosol] + hydron [cytosol]
   Genes: MEKAAHDD_04617 or MEKAAHDD_03768

39. glycolate transport via proton symport, reversible (periplasm) (GLYCLTt2rpp)
   glycolate [periplasm] + hydron [periplasm] ⇌ glycolate [cytosol] + hydron [cytosol]
   Genes: MEKAAHDD_04295 or MEKAAHDD_03650

40. 3-(3-hydroxyphenyl)propionate transport via proton symport, reversible (periplasm) (HPPPNt2rpp)
   3-(3-hydroxyphenyl)propanoate [periplasm] + hydron [periplasm] ⇌ 3-(3-hydroxyphenyl)propanoate [cytosol] + hydron [cytosol]
   Genes: MEKAAHDD_00385

41. D-lactate transport via proton symport (periplasm) (D_LACt2pp)
   hydron [periplasm] + (R)-lactate [periplasm] ⇌ hydron [cytosol] + (R)-lactate [cytosol]
   Genes: MEKAAHDD_04295 or MEKAAHDD_03650

42. L-phenylalanine reversible transport via proton symport (periplasm) (PHEt2rpp)
   hydron [periplasm] + L-phenylalanine zwitterion [periplasm] ⇌ hydron [cytosol] + L-phenylalanine zwitterion [cytosol]
   Genes: MEKAAHDD_00600 or MEKAAHDD_00107

43. 5-Methylthio-D-ribose transport via proton symport (periplasm) (5MTRtpp)
   S-methyl-5-thio-D-ribofuranose [cytosol] + hydron [cytosol] → S-methyl-5-thio-D-ribofuranose [periplasm] + hydron [periplasm]

44. thymidine transport in via proton symport (periplasm) (THMDt2pp)
   hydron [periplasm] + thymidine [periplasm] → hydron [cytosol] + thymidine [cytosol]
   Genes: MEKAAHDD_03568 or MEKAAHDD_02926

45. 3-hydroxypropionate transport via proton symport (periplasm) (3HPPtpp)
   3-hydroxypropionate [cytosol] + hydron [cytosol] → 3-hydroxypropionate [periplasm] + hydron [periplasm]

46. D-xylose transport in via proton symport (periplasm) (XYLt2pp)
   hydron [periplasm] + D-xylopyranose [periplasm] → hydron [cytosol] + D-xylopyranose [cytosol]
   Genes: MEKAAHDD_04751

47. p-aminobenzoyl glutamate:H+ symporter (4ABZGLUtr)
   N-(4-aminobenzoyl)-L-glutamate [periplasm] + hydron [periplasm] ⇌ N-(4-aminobenzoyl)-L-glutamate [cytosol] + hydron [cytosol]
   Genes: MEKAAHDD_01614

48. acetoacetate transport via proton symport  (periplasm) (ACACt2pp)
   acetoacetate [periplasm] + hydron [periplasm] ⇌ acetoacetate [cytosol] + hydron [cytosol]
   Genes: GAP

49. Butyrate transport via proton symport, reversible (periplasm) (BUTt2rpp)
   butyrate [periplasm] + hydron [periplasm] ⇌ butyrate [cytosol] + hydron [cytosol]
   Genes: GAP

50. L-idonate transport via proton symport, reversible (periplasm) (IDONt2rpp), EC 3.6.3
   hydron [periplasm] + L-idonate [periplasm] ⇌ hydron [cytosol] + L-idonate [cytosol]
   Genes: GAP

51. hexanoate transport via proton symport, reversible (periplasm) (HEXt2rpp)
   hydron [periplasm] + hexanoate [periplasm] ⇌ hydron [cytosol] + hexanoate [cytosol]
   Genes: GAP

52. 5-Dehydro-D-gluconate transport via proton symport, reversible (periplasm) (5DGLCNt2rpp)
   5-dehydro-D-gluconate [periplasm] + hydron [periplasm] ⇌ 5-dehydro-D-gluconate [cytosol] + hydron [cytosol]
   Genes: GAP

53. uridine transport in via proton symport (periplasm) (URIt2pp)
   hydron [periplasm] + uridine [periplasm] → hydron [cytosol] + uridine [cytosol]
   Genes: MEKAAHDD_02938

54. L-xylulose transport in via proton symport (periplasm) (XYLUt2pp)
   hydron [periplasm] + L-xylulose [periplasm] → hydron [cytosol] + L-xylulose [cytosol]
   Genes: MEKAAHDD_04265 and MEKAAHDD_04266 and MEKAAHDD_04267

55. N-acetylneuraminate proton symport (periplasm) (ACNAMt2pp)
   N-acetyl-beta-neuraminate [periplasm] + hydron [periplasm] → N-acetyl-beta-neuraminate [cytosol] + hydron [cytosol]
   Genes: MEKAAHDD_03898

56. adenosine transport in via proton symport (periplasm) (ADNt2pp)
   adenosine [periplasm] + hydron [periplasm] → adenosine [cytosol] + hydron [cytosol]
   Genes: MEKAAHDD_03568 or MEKAAHDD_02926

57. L-aspartate transport in via proton symport (periplasm) (ASPt2pp)
   L-aspartate(1-) [periplasm] + hydron [periplasm] → L-aspartate(1-) [cytosol] + hydron [cytosol]
   Genes: MEKAAHDD_04846

58. succinate:aspartate antiporter (periplasm) (SUCASPtpp)
   L-aspartate(1-) [periplasm] + succinate(2-) [cytosol] ⇌ L-aspartate(1-) [cytosol] + succinate(2-) [periplasm]
   Genes: MEKAAHDD_04977 or MEKAAHDD_04888 or MEKAAHDD_00649

59. L-aspartate uptake via facillitated diffusion (ASPtpp)
   L-aspartate(1-) [periplasm] ⇌ L-aspartate(1-) [cytosol]
   Genes: MEKAAHDD_01423

60. succinate:fumarate antiporter (periplasm) (SUCFUMtpp)
   fumarate(2-) [periplasm] + succinate(2-) [cytosol] ⇌ fumarate(2-) [cytosol] + succinate(2-) [periplasm]
   Genes: MEKAAHDD_04888 or MEKAAHDD_00649 or MEKAAHDD_04977

61. fumarate transport via diffusion in (periplasm) (FUMt1pp)
   fumarate(2-) [periplasm] ⇌ fumarate(2-) [cytosol]
   Genes: MEKAAHDD_01423

62. Tartrate/succinate antiporter (periplasm) (TARTRt7pp)
   succinate(2-) [cytosol] + L-tartrate(2-) [periplasm] ⇌ succinate(2-) [periplasm] + L-tartrate(2-) [cytosol]
   Genes: MEKAAHDD_03739

63. Succintate transport via proton symport (3 H) (periplasm) (SUCCt2_3pp)
   3 hydron [periplasm] + succinate(2-) [periplasm] → 3 hydron [cytosol] + succinate(2-) [cytosol]
   Genes: MEKAAHDD_04888 or MEKAAHDD_04977

64. Citrate transport via succinate antiport (periplasm) (CITt7pp)
   citrate(3-) [periplasm] + succinate(2-) [cytosol] → citrate(3-) [cytosol] + succinate(2-) [periplasm]
   Genes: MEKAAHDD_00640

65. citrate transport out via proton antiport (periplasm) (CITt3pp)
   citrate(3-) [cytosol] + hydron [periplasm] → citrate(3-) [periplasm] + hydron [cytosol]

66. succinate:malate antiporter (periplasm) (SUCMALtpp)
   (S)-malate(2-) [periplasm] + succinate(2-) [cytosol] ⇌ (S)-malate(2-) [cytosol] + succinate(2-) [periplasm]
   Genes: MEKAAHDD_04977 or MEKAAHDD_04888 or MEKAAHDD_00649

67. L-malate transport out via proton antiport (periplasm) (MALt3pp)
   hydron [periplasm] + (S)-malate(2-) [cytosol] → hydron [cytosol] + (S)-malate(2-) [periplasm]

68. Malate transport via proton symport (2 H) (periplasm) (MALt2_2pp)
   2 hydron [periplasm] + (S)-malate(2-) [periplasm] → 2 hydron [cytosol] + (S)-malate(2-) [cytosol]
   Genes: MEKAAHDD_04208

69. Malate transport via proton symport (3 H) (periplasm) (MALt2_3pp)
   3 hydron [periplasm] + (S)-malate(2-) [periplasm] → 3 hydron [cytosol] + (S)-malate(2-) [cytosol]
   Genes: MEKAAHDD_04888 or MEKAAHDD_04977

70. succinate:D-tartrate antiporter (periplasm) (SUCTARTtpp)
   succinate(2-) [cytosol] + D-tartrate(2-) [periplasm] ⇌ succinate(2-) [periplasm] + D-tartrate(2-) [cytosol]
   Genes: MEKAAHDD_04888

71. succinate transport via diffusion in (periplasm) (SUCCt1pp)
   succinate(2-) [periplasm] ⇌ succinate(2-) [cytosol]
   Genes: MEKAAHDD_01423

72. Aspartate transport via proton symport (2 H) (periplasm) (ASPt2_2pp)
   L-aspartate(1-) [periplasm] + 2 hydron [periplasm] → L-aspartate(1-) [cytosol] + 2 hydron [cytosol]
   Genes: MEKAAHDD_04208

73. L-asparate transport via proton symport (3 H) (periplasm) (ASPt2_3pp)
   L-aspartate(1-) [periplasm] + 3 hydron [periplasm] → L-aspartate(1-) [cytosol] + 3 hydron [cytosol]
   Genes: MEKAAHDD_04977 or MEKAAHDD_04888

74. deoxyguanosine transport in via proton symport (periplasm) (DGSNt2pp)
   2'-deoxyguanosine [periplasm] + hydron [periplasm] → 2'-deoxyguanosine [cytosol] + hydron [cytosol]
   Genes: MEKAAHDD_03568

75. deoxyinosine transport in via proton symport (periplasm) (DINSt2pp)
   2'-deoxyinosine [periplasm] + hydron [periplasm] → 2'-deoxyinosine [cytosol] + hydron [cytosol]
   Genes: MEKAAHDD_03568

76. deoxyuridine transport in via proton symport (periplasm) (DURIt2pp)
   2'-deoxyuridine [periplasm] + hydron [periplasm] → 2'-deoxyuridine [cytosol] + hydron [cytosol]
   Genes: MEKAAHDD_02926 or MEKAAHDD_03568

77. D-galactose transport in via proton symport (periplasm) (GALt2pp)
   alpha-D-galactose [periplasm] + hydron [periplasm] → alpha-D-galactose [cytosol] + hydron [cytosol]
   Genes: MEKAAHDD_03544

78. Fumarate transport via proton symport (2 H) (periplasm) (FUMt2_2pp)
   fumarate(2-) [periplasm] + 2 hydron [periplasm] → fumarate(2-) [cytosol] + 2 hydron [cytosol]
   Genes: MEKAAHDD_04208

79. Fumarate transport via proton symport (3 H) (periplasm) (FUMt2_3pp)
   fumarate(2-) [periplasm] + 3 hydron [periplasm] → fumarate(2-) [cytosol] + 3 hydron [cytosol]
   Genes: MEKAAHDD_04977 or MEKAAHDD_04888 or MEKAAHDD_00649

80. cytosine transport in via proton symport (periplasm) (CSNt2pp)
   cytosine [periplasm] + hydron [periplasm] → cytosine [cytosol] + hydron [cytosol]
   Genes: MEKAAHDD_00369

81. Cyanate transport via proton symport (periplasm) (CYNTt2pp)
   cyanate [periplasm] + hydron [periplasm] → cyanate [cytosol] + hydron [cytosol]
   Genes: MEKAAHDD_00374

82. cytidine transport in via proton symport (periplasm) (CYTDt2pp)
   cytidine [periplasm] + hydron [periplasm] → cytidine [cytosol] + hydron [cytosol]
   Genes: MEKAAHDD_02926 or MEKAAHDD_03568

83. deoxyadenosine transport in via proton symport (periplasm) (DADNt2pp)
   2'-deoxyadenosine [periplasm] + hydron [periplasm] → 2'-deoxyadenosine [cytosol] + hydron [cytosol]
   Genes: MEKAAHDD_02926 or MEKAAHDD_03568

84. deoxycytidine transport in via proton symport (periplasm) (DCYTt2pp)
   2'-deoxycytidine [periplasm] + hydron [periplasm] → 2'-deoxycytidine [cytosol] + hydron [cytosol]
   Genes: MEKAAHDD_02926 or MEKAAHDD_03568

85. enterochelin transport (secretion) (FEENTERtpp)
   enterobactin [cytosol] + hydron [periplasm] → enterobactin [periplasm] + hydron [cytosol]
   Genes: MEKAAHDD_00617

86. putrescine transport in via proton symport (PTRCt2pp)
   hydron [periplasm] + 1,4-butanediammonium [periplasm] → hydron [cytosol] + 1,4-butanediammonium [cytosol]
   Genes: MEKAAHDD_00713 or MEKAAHDD_01571 or MEKAAHDD_02534

87. putrescine/ornithine antiporter (periplasm) (PTRCORNt7pp)
   L-ornithinium(1+) [cytosol] + 1,4-butanediammonium [periplasm] ⇌ L-ornithinium(1+) [periplasm] + 1,4-butanediammonium [cytosol]
   Genes: MEKAAHDD_00713

88. ornithine transport via ABC system (periplasm) (ORNabcpp), EC 3.6.3.21
   ATP(4-) [cytosol] + H2O [cytosol] + L-ornithinium(1+) [periplasm] → ADP(3-) [cytosol] + hydron [cytosol] + L-ornithinium(1+) [cytosol] + phosphate [cytosol]
   Genes: MEKAAHDD_02851 and MEKAAHDD_02852 and MEKAAHDD_02850 and MEKAAHDD_02854

89. arginine/ornithine antiporter (periplasm) (ARGORNt7pp)
   L-argininium(1+) [periplasm] + L-ornithinium(1+) [cytosol] ⇌ L-argininium(1+) [cytosol] + L-ornithinium(1+) [periplasm]
   Genes: MEKAAHDD_01998

90. Arginine/agmatine antiport (periplasm) (ARGAGMt7pp)
   agmatinium(2+) [cytosol] + L-argininium(1+) [periplasm] ⇌ agmatinium(2+) [periplasm] + L-argininium(1+) [cytosol]
   Genes: MEKAAHDD_04880

91. L-arginine transport out via proton antiport (cytoplasm to periplasm) (ARGt3pp)
   L-argininium(1+) [cytosol] + hydron [periplasm] → L-argininium(1+) [periplasm] + hydron [cytosol]
   Genes: MEKAAHDD_03514

92. L-arginine transport via ABC system (periplasm) (ARGabcpp), EC 3.6.3.21
   L-argininium(1+) [periplasm] + ATP(4-) [cytosol] + H2O [cytosol] → ADP(3-) [cytosol] + L-argininium(1+) [cytosol] + hydron [cytosol] + phosphate [cytosol]
   Genes: (MEKAAHDD_02852 and MEKAAHDD_02850 and MEKAAHDD_02854 and MEKAAHDD_02851) or (MEKAAHDD_00915 and MEKAAHDD_00911 and MEKAAHDD_00914 and MEKAAHDD_00913 and MEKAAHDD_00912)

93. Lipoate transport via proton symport (periplasm) (LIPOt2pp)
   hydron [periplasm] + (R)-lipoic acid [periplasm] → hydron [cytosol] + (R)-lipoic acid [cytosol]

94. shikimate transport in via proton symport (periplasm) (SKMt2pp)
   hydron [periplasm] + shikimate [periplasm] → hydron [cytosol] + shikimate [cytosol]
   Genes: MEKAAHDD_02500

95. melibiose transport in via symport (periplasm) (MELIBt2pp)
   hydron [periplasm] + melibiose [periplasm] → hydron [cytosol] + melibiose [cytosol]
   Genes: MEKAAHDD_04885 or MEKAAHDD_00375

96. melibiose transport in via antiport (periplasm) (MELIBt3ipp)
   hydron [periplasm] + melibiose [cytosol] → hydron [cytosol] + melibiose [periplasm]
   Genes: MEKAAHDD_01761

97. L-rhamnose transport via proton symport (periplasm) (RMNtpp)
   hydron [periplasm] + L-rhamnopyranose [periplasm] → hydron [cytosol] + L-rhamnopyranose [cytosol]
   Genes: MEKAAHDD_04615

98. inosine transport in via proton symport (periplasm) (INSt2pp)
   hydron [periplasm] + inosine [periplasm] → hydron [cytosol] + inosine [cytosol]
   Genes: MEKAAHDD_03568 or MEKAAHDD_02938 or MEKAAHDD_02926

99. inosine transport out via proton antiport (perisplasm) (INSt3pp)
   hydron [periplasm] + inosine [cytosol] → hydron [cytosol] + inosine [periplasm]
   Genes: MEKAAHDD_04354

100. L-Lyxose transport via proton symport (periplasm) (LYXt2pp)
   hydron [periplasm] + L-lyxopyranose [periplasm] → hydron [cytosol] + L-lyxopyranose [cytosol]
   Genes: MEKAAHDD_04615

101. Lactose transport via proton aniport (periplasm) (LCTSt3ipp)
   hydron [periplasm] + lactose [cytosol] → hydron [cytosol] + lactose [periplasm]
   Genes: MEKAAHDD_01761 or MEKAAHDD_02689 or MEKAAHDD_00069

102. Lactose transport via proton symport (periplasm) (LCTStpp)
   hydron [periplasm] + lactose [periplasm] → hydron [cytosol] + lactose [cytosol]
   Genes: MEKAAHDD_00375

103. D-glucose transport in via proton symport (periplasm) (GLCt2pp)
   D-glucopyranose [periplasm] + hydron [periplasm] → D-glucopyranose [cytosol] + hydron [cytosol]
   Genes: MEKAAHDD_03544

104. xanthine transport in via proton symport (periplasm) (XANt2pp)
   hydron [periplasm] + 7H-xanthine [periplasm] → hydron [cytosol] + 7H-xanthine [cytosol]
   Genes: MEKAAHDD_03454 or MEKAAHDD_04344 or MEKAAHDD_03459

105. xanthine reversible transport (periplasm) (XANtpp)
   7H-xanthine [periplasm] ⇌ 7H-xanthine [cytosol]

106. guanine transport in via proton symport (periplasm) (GUAt2pp)
   guanine [periplasm] + hydron [periplasm] → guanine [cytosol] + hydron [cytosol]
   Genes: MEKAAHDD_04344

107. Guanine transport via diffusion (periplasm) (GUAtpp)
   guanine [periplasm] ⇌ guanine [cytosol]
   Genes: MEKAAHDD_03456 or MEKAAHDD_04832

108. formate transport via proton symport (uptake only, periplasm) (FORt2pp)
   formate [periplasm] + hydron [periplasm] → formate [cytosol] + hydron [cytosol]
   Genes: MEKAAHDD_00955 or MEKAAHDD_03019

109. formate transport via diffusion (cytoplasm to periplasm) (FORtppi)
   formate [cytosol] → formate [periplasm]
   Genes: MEKAAHDD_00955 or MEKAAHDD_03019

110. manganese (Mn+2) transport in via proton symport (periplasm) (MNt2pp)
   hydron [periplasm] + manganese(2+) [periplasm] → hydron [cytosol] + manganese(2+) [cytosol]
   Genes: MEKAAHDD_02925

111. L-homoserineserine efflux via proton symport (HOMt2pp)
   hydron [periplasm] + L-homoserine [cytosol] → hydron [cytosol] + L-homoserine [periplasm]
   Genes: MEKAAHDD_00863 or MEKAAHDD_04526

112. uracil transport in via proton symport (periplasm) (URAt2pp)
   hydron [periplasm] + uracil [periplasm] → hydron [cytosol] + uracil [cytosol]
   Genes: MEKAAHDD_03024 or MEKAAHDD_01101

113. uracil export via facillitated diffusion (periplasm) (URAtpp)
   uracil [cytosol] → uracil [periplasm]

114. guanosine transport in via proton symport (periplasm) (GSNt2pp)
   guanosine [periplasm] + hydron [periplasm] → guanosine [cytosol] + hydron [cytosol]
   Genes: MEKAAHDD_03568

115. guanosine transport out via proton antiport (periplasm) (GSNt3pp)
   guanosine [cytosol] + hydron [periplasm] → guanosine [periplasm] + hydron [cytosol]
   Genes: MEKAAHDD_04354

116. Glycine betaine transport via proton symport (periplasm) (GLYBt2pp)
   glycine betaine [periplasm] + hydron [periplasm] → glycine betaine [cytosol] + hydron [cytosol]
   Genes: MEKAAHDD_02230 or MEKAAHDD_04875

117. Glycine betaine transport via proton antiport (periplasm) (GLYBt3pp)
   glycine betaine [cytosol] + hydron [periplasm] → glycine betaine [periplasm] + hydron [cytosol]
   Genes: MEKAAHDD_02380

118. Glycine betaine transport via ABC system (periplasm) (GLYBabcpp)
   ATP(4-) [cytosol] + glycine betaine [periplasm] + H2O [cytosol] → ADP(3-) [cytosol] + glycine betaine [cytosol] + hydron [cytosol] + phosphate [cytosol]
   Genes: (MEKAAHDD_02649 and MEKAAHDD_02647 and MEKAAHDD_02648 and MEKAAHDD_02646) or (MEKAAHDD_03219 and MEKAAHDD_03221 and MEKAAHDD_03220)

119. D-galactonate transport via proton symport (periplasm) (GALCTNt2pp)
   D-galactonate [periplasm] + hydron [periplasm] → D-galactonate [cytosol] + hydron [cytosol]
   Genes: MEKAAHDD_04385

120. D-serine transport in via proton symport (periplasm) (DSERt2pp)
   hydron [periplasm] + D-serine [periplasm] → hydron [cytosol] + D-serine [cytosol]
   Genes: MEKAAHDD_04995

121. L-lysine transport out via proton antiport (cytoplasm to periplasm) (LYSt3pp)
   hydron [periplasm] + L-lysinium(1+) [cytosol] → hydron [cytosol] + L-lysinium(1+) [periplasm]
   Genes: MEKAAHDD_03514 or MEKAAHDD_00925

122. L-lysine transport via ABC system (periplasm) (LYSabcpp), EC 3.6.3.21
   ATP(4-) [cytosol] + H2O [cytosol] + L-lysinium(1+) [periplasm] → ADP(3-) [cytosol] + hydron [cytosol] + L-lysinium(1+) [cytosol] + phosphate [cytosol]
   Genes: MEKAAHDD_02852 and MEKAAHDD_02850 and MEKAAHDD_02854 and MEKAAHDD_02851

123. L-lysine transport in via proton symport (periplasm) (LYSt2pp)
   hydron [periplasm] + L-lysinium(1+) [periplasm] → hydron [cytosol] + L-lysinium(1+) [cytosol]
   Genes: MEKAAHDD_02673

124. Lysine/Cadaverine antiporter (periplasm) (CADVtpp)
   cadaverine(2+) [cytosol] + hydron [periplasm] + L-lysinium(1+) [periplasm] → cadaverine(2+) [periplasm] + hydron [cytosol] + L-lysinium(1+) [cytosol]
   Genes: GAP

125. L-threonine efflux transport via proton antiport (periplasm) (THRt2pp)
   hydron [periplasm] + L-threonine zwitterion [cytosol] → hydron [cytosol] + L-threonine zwitterion [periplasm]
   Genes: MEKAAHDD_00863 or MEKAAHDD_04525

126. L-threonine transport via ABC system (periplasm) (THRabcpp)
   ATP(4-) [cytosol] + H2O [cytosol] + L-threonine zwitterion [periplasm] → ADP(3-) [cytosol] + hydron [cytosol] + phosphate [cytosol] + L-threonine zwitterion [cytosol]
   Genes: MEKAAHDD_04128 and MEKAAHDD_04127 and MEKAAHDD_04132 and MEKAAHDD_04129 and MEKAAHDD_04126

127. L-threonine  via sodium symport (periplasm) (THRt4pp)
   sodium(1+) [periplasm] + L-threonine zwitterion [periplasm] → sodium(1+) [cytosol] + L-threonine zwitterion [cytosol]
   Genes: MEKAAHDD_03764

128. L-threonine reversible transport via proton symport (periplasm) (THRt2rpp)
   hydron [periplasm] + L-threonine zwitterion [periplasm] → hydron [cytosol] + L-threonine zwitterion [cytosol]
   Genes: MEKAAHDD_03793

129. Orotate transport via proton symport (2 H) (periplasm) (OROTt2_2pp)
   2 hydron [periplasm] + orotate [periplasm] → 2 hydron [cytosol] + orotate [cytosol]
   Genes: MEKAAHDD_04208

130. D-Malate transport via proton symport (2 H) (periplasm) (MALDt2_2pp)
   2 hydron [periplasm] + (R)-malate(2-) [periplasm] → 2 hydron [cytosol] + (R)-malate(2-) [cytosol]
   Genes: MEKAAHDD_04208

131. choline transport via proton symport (periplasm) (CHLt2pp)
   choline [periplasm] + hydron [periplasm] → choline [cytosol] + hydron [cytosol]
   Genes: MEKAAHDD_00343 or MEKAAHDD_02230

132. choline transport via proton antiport (periplasm) (CHLt3pp)
   choline [cytosol] + hydron [periplasm] → choline [periplasm] + hydron [cytosol]
   Genes: MEKAAHDD_02380

133. choline transport via ABC system (periplasm) (CHLabcpp)
   ATP(4-) [cytosol] + choline [periplasm] + H2O [cytosol] → ADP(3-) [cytosol] + choline [cytosol] + hydron [cytosol] + phosphate [cytosol]
   Genes: MEKAAHDD_02647 and MEKAAHDD_02646 and MEKAAHDD_02649 and MEKAAHDD_02648

134. Fructoselysine transport via proton symport (periplasm) (FRULYSt2pp)
   fructosyllysine(1+) [periplasm] + hydron [periplasm] → fructosyllysine(1+) [cytosol] + hydron [cytosol]
   Genes: MEKAAHDD_04044

135. L-phenylalanine transport out (periplasm) (PHEtipp)
   L-phenylalanine zwitterion [cytosol] → L-phenylalanine zwitterion [periplasm]
   Genes: MEKAAHDD_01823

136. L-tyrosine transport out (periplasm) (TYRtipp)
   L-tyrosine [cytosol] → L-tyrosine [periplasm]
   Genes: MEKAAHDD_01823

137. L-tryptophan transport out (periplasm) (TRPtipp)
   L-tryptophan zwitterion [cytosol] → L-tryptophan zwitterion [periplasm]
   Genes: MEKAAHDD_01823

138. taurine transport via ABC system (periplasm) (TAURabcpp), EC 3.6.3.36
   ATP(4-) [cytosol] + H2O [cytosol] + taurine [periplasm] → ADP(3-) [cytosol] + hydron [cytosol] + phosphate [cytosol] + taurine [cytosol]
   Genes: MEKAAHDD_00393 and MEKAAHDD_00395 and MEKAAHDD_00394

139. NMN transport via NMN glycohydrolase (periplasm) (NMNt7pp), EC 3.2.2.14
   H2O [cytosol] + NMN(-) [periplasm] → hydron [cytosol] + nicotinamide [cytosol] + D-ribofuranose 5-phosphate(2-) [cytosol]

140. thiamine transport via ABC system (periplasm) (THMabcpp)
   ATP(4-) [cytosol] + H2O [cytosol] + thiamine(1+) [periplasm] → ADP(3-) [cytosol] + hydron [cytosol] + phosphate [cytosol] + thiamine(1+) [cytosol]
   Genes: MEKAAHDD_00064 and MEKAAHDD_00066 and MEKAAHDD_00065

141. trehalose transport via PEP:Pyr PTS (periplasm) (TREptspp), EC 2.7.1.69
   phosphonatoenolpyruvate [cytosol] + alpha,alpha-trehalose [periplasm] → pyruvate [cytosol] + alpha,alpha-trehalose 6-phosphate(2-) [cytosol]
   Genes: MEKAAHDD_02950 and MEKAAHDD_05026 and MEKAAHDD_02949 and MEKAAHDD_02948

142. D-xylose transport via ABC system (periplasm) (XYLabcpp)
   ATP(4-) [cytosol] + H2O [cytosol] + D-xylopyranose [periplasm] → ADP(3-) [cytosol] + hydron [cytosol] + phosphate [cytosol] + D-xylopyranose [cytosol]
   Genes: MEKAAHDD_04256 and MEKAAHDD_04254 and MEKAAHDD_04255

143. Cob(1)alamin transport via ABC system (periplasm) (CBL1abcpp), EC 3.6.3.33
   ATP(4-) [cytosol] + cob(I)alamin(1-) [periplasm] + H2O [cytosol] → ADP(3-) [cytosol] + cob(I)alamin(1-) [cytosol] + hydron [cytosol] + phosphate [cytosol]
   Genes: MEKAAHDD_02106 and MEKAAHDD_00154 and MEKAAHDD_02108

144. N-Acetyl-D-glucosamine transport via PEP:Pyr PTS  (periplasm) (ACGAptspp)
   N-acetyl-D-glucosamine [periplasm] + phosphonatoenolpyruvate [cytosol] → N-acetyl-D-glucosamine 6-phosphate(2-) [cytosol] + pyruvate [cytosol]
   Genes: (MEKAAHDD_02949 and MEKAAHDD_02950 and MEKAAHDD_02948 and MEKAAHDD_01269) or (MEKAAHDD_02948 and MEKAAHDD_02949 and MEKAAHDD_00702)

145. N-acetyl-D-mannosamine transport via PTS  (periplasm) (ACMANAptspp)
   N-acetyl-D-mannosamine [periplasm] + phosphonatoenolpyruvate [cytosol] → N-acetyl-D-mannopyranosamine 6-phosphate(2-) [cytosol] + pyruvate [cytosol]
   Genes: MEKAAHDD_02948 and MEKAAHDD_02248 and MEKAAHDD_02949 and MEKAAHDD_02247 and MEKAAHDD_02249

146. M-diaminopimelic acid ABC transport (periplasm) (DAPabcpp)
   meso-2,6-diaminopimelic acid dizwitterion [periplasm] + ATP(4-) [cytosol] + H2O [cytosol] → meso-2,6-diaminopimelic acid dizwitterion [cytosol] + ADP(3-) [cytosol] + hydron [cytosol] + phosphate [cytosol]

147. Na+/Acetate symport (periplasm) (ACt4pp)
   acetate [periplasm] + sodium(1+) [periplasm] → acetate [cytosol] + sodium(1+) [cytosol]
   Genes: MEKAAHDD_04836

148. Dihydroxyacetone transport via facilitated diffusion (periplasm) (DHAtpp)
   dihydroxyacetone [periplasm] ⇌ dihydroxyacetone [cytosol]

149. L-aspartate transport via ABC system (periplasm) (ASPabcpp), EC 3.6.3.21
   L-aspartate(1-) [periplasm] + ATP(4-) [cytosol] + H2O [cytosol] → ADP(3-) [cytosol] + L-aspartate(1-) [cytosol] + hydron [cytosol] + phosphate [cytosol]
   Genes: MEKAAHDD_00681 and MEKAAHDD_00679 and MEKAAHDD_00682 and MEKAAHDD_00680

150. Hypoxanthine transport (periplasm) (HYXNtpp)
   hypoxanthine [periplasm] ⇌ hypoxanthine [cytosol]
   Genes: MEKAAHDD_04832 or MEKAAHDD_03456

151. Nicotinic acid uptake (periplasm) (NACtpp)
   nicotinate [periplasm] → nicotinate [cytosol]

152. Carnitine/butyrobetaine antiporter (periplasm) (CRNt7pp)
   (R)-carnitine [periplasm] + 4-(trimethylammonio)butanoate [cytosol] → (R)-carnitine [cytosol] + 4-(trimethylammonio)butanoate [periplasm]
   Genes: MEKAAHDD_00038

153. D-fructose transport via PEP:Pyr PTS (periplasm) (FRUptspp)
   beta-D-fructofuranose [periplasm] + phosphonatoenolpyruvate [cytosol] → beta-D-fructofuranose 1-phosphate(2-) [cytosol] + pyruvate [cytosol]
   Genes: MEKAAHDD_02948 and MEKAAHDD_02686 and MEKAAHDD_02688 and MEKAAHDD_02949

154. D-sorbitol transport via PEP:Pyr PTS (periplasm) (SBTptspp)
   phosphonatoenolpyruvate [cytosol] + D-glucitol [periplasm] → pyruvate [cytosol] + D-glucitol 6-phosphate(2-) [cytosol]
   Genes: MEKAAHDD_02949 and MEKAAHDD_03246 and MEKAAHDD_03245 and MEKAAHDD_03244 and MEKAAHDD_02948

155. butanesulfonate transport via ABC system (periplasm) (BUTSO3abcpp)
   ATP(4-) [cytosol] + butane-1-sulfonate [periplasm] + H2O [cytosol] → ADP(3-) [cytosol] + butane-1-sulfonate [cytosol] + hydron [cytosol] + phosphate [cytosol]
   Genes: (MEKAAHDD_00985 and MEKAAHDD_00984 and MEKAAHDD_00987) or (MEKAAHDD_00394 and MEKAAHDD_00393 and MEKAAHDD_00395)

156. ethanesulfonate transport via ABC system (periplasm) (ETHSO3abcpp)
   ATP(4-) [cytosol] + ethanesulfonate [periplasm] + H2O [cytosol] → ADP(3-) [cytosol] + ethanesulfonate [cytosol] + hydron [cytosol] + phosphate [cytosol]
   Genes: MEKAAHDD_00985 and MEKAAHDD_00984 and MEKAAHDD_00987

157. sulfoacetate transport via ABC system (periplasm) (SULFACabcpp)
   ATP(4-) [cytosol] + H2O [cytosol] + sulfonatoacetate [periplasm] → ADP(3-) [cytosol] + hydron [cytosol] + phosphate [cytosol] + sulfonatoacetate [cytosol]
   Genes: MEKAAHDD_00985 and MEKAAHDD_00984 and MEKAAHDD_00987

158. protoheme transport via ABC system (periplasm) (PHEMEabcpp), EC 3.6.3.41
   ATP(4-) [cytosol] + H2O [cytosol] + ferroheme b(2-) [cytosol] → ADP(3-) [cytosol] + hydron [cytosol] + ferroheme b(2-) [periplasm] + phosphate [cytosol]
   Genes: MEKAAHDD_02733 and MEKAAHDD_02734 and MEKAAHDD_02732 and MEKAAHDD_02735 and MEKAAHDD_02736

159. L-methionine S-oxide transport via ABC system (periplasm) (METSOX1abcpp)
   ATP(4-) [cytosol] + H2O [cytosol] + L-methionine (S)-S-oxide [periplasm] → ADP(3-) [cytosol] + hydron [cytosol] + L-methionine (S)-S-oxide [cytosol] + phosphate [cytosol]